Triacylglycerol Metabolism TG(14:0/14:1(9Z)/14:1(9Z)) (SMP0006772, PW007630)

Organism: Saccharomyces cerevisiae
Category: Metabolite Pathway / Metabolic

Description:
A triglyceride (TG, triacylglycerol, TAG, or triacylglyceride) is an ester derived from glycerol and three fatty acids. The biosynthesis of triacylglycerol is localized to the endoplasmic reticulum membrane and starts with glycerol 3-phosphate reacting with acyl-CoA through a glycerol-3-phosphate O-acyltransferase resulting in the release of lysophosphatidic acid (LPA). This, in turn, reacts with an acyl-CoA through a lipase complex resulting in the release of CoA and phosphatidic acid. Phosphatidic acid reacts with water through a phosphatidic acid phosphohydrolase 1 resulting in the release of a phosphate and a diacylglycerol. This reaction can be reversed through a CTP-dependent diacylglycerol kinase. The diacylglycerol reacts in the endoplasmic reticulum with an acyl-CoA through a diacylglycerol O-acyltransferase resulting in the release of coenzyme A and a triacylglycerol. Triacylglycerol metabolism begins with a reaction with water through lipase resulting in the release of a fatty acid, hydrogen ion, and a diacylglycerol. Diacylglycerol then reacts with a lipase 3 resulting in the release of a fatty acid and a monoacylglycerol. Monoacylglycerol reacts with monoglyceride lipase resulting in the release of a fatty acid in glycerol.

Reactions:
1. long-chain fatty acyl-CoA + Glycerol 3-phosphate => Coenzyme A + LPA(14:0/0:0); catalysed by Glycerol-3-phosphate O-acyltransferase (GPT2, SCT1); EC 2.3.1.15,2.3.1.42
2. long-chain fatty acyl-CoA + LPA(14:0/0:0) => Coenzyme A + PA(14:0/14:1(9Z)); catalysed by oleoyl-CoA: lysophosphatidate acyltransferase (LOA1, ALE1, TGL4, SLC1, TGL5); EC 2.3.1.23,2.3.1.51
3. PA(14:0/14:1(9Z)) + Water => DG(14:0/14:1(9Z)/0:0) + Phosphate; catalysed by Phosphatidic acid phosphohydrolase 1 (PAH1); EC 3.1.3.4
4. long-chain fatty acyl-CoA + DG(14:0/14:1(9Z)/0:0) => Coenzyme A + TG(14:0/14:1(9Z)/14:1(9Z)); catalysed by Diacylglycerol O-acyltransferase 1 (DGA1); EC 2.3.1.20,2.3.1.22
5. Water + TG(14:0/14:1(9Z)/14:1(9Z)) => Hydrogen Ion + DG(14:0/14:1(9Z)/0:0) + Fatty Acid; catalysed by triacylglycerol lipase complex (TGL3, TGL4, TGL5, TGL1, TGL2); EC 3.1.1.13
6. Water + DG(14:0/14:1(9Z)/0:0) => Palmitic acid + MG(14:1(9Z)/0:0/0:0) + Hydrogen Ion; catalysed by Lipase 3 (TGL3); EC 3.1.1.3
7. MG(14:1(9Z)/0:0/0:0) + DG(14:0/14:1(9Z)/0:0) => TG(14:0/14:1(9Z)/14:1(9Z))
8. Water + MG(14:1(9Z)/0:0/0:0) => Glycerol + Palmitic acid + Hydrogen Ion; catalysed by Monoglyceride lipase (YJU3); EC 3.1.1.23
9. Cytidine triphosphate + DG(14:0/14:1(9Z)/0:0) => PA(14:0/14:1(9Z)) + CDP + Hydrogen Ion; catalysed by CTP-dependent diacylglycerol kinase 1 (DGK1); EC 2.7.1.174
10. long-chain fatty acyl-CoA + Glycerol 3-phosphate => Coenzyme A + LPA(14:0/0:0); catalysed by glycerol-3-phosphate O-acyltransferase / dihydroxyacetone phosphate acyltransferase (GPT2); EC 2.3.1.15,2.3.1.42

Proteins:
Lipase 3 (TGL3, P40308); Lipase 2 (TGL2, P54857); Lipase 5 (TGL5, Q12043); Lipase 4 (TGL4, P36165); Diacylglycerol O-acyltransferase 1 (DGA1, Q08650); Sterol esterase TGL1 (TGL1, P34163); Monoglyceride lipase (YJU3, P28321); Glycerol-3-phosphate O-acyltransferase 2 (GPT2, P36148); Glycerol-3-phosphate O-acyltransferase 1 (SCT1, P32784); acyl-CoA:lyso-phospholipid acyltransferase (ALE1, Q08548); Probable 1-acyl-sn-glycerol-3-phosphate acyltransferase (SLC1, P33333); Lysophosphatidic acid:oleoyl-CoA acyltransferase 1 (LOA1, Q06508); glycerol-3-phosphate O-acyltransferase / dihydroxyacetone phosphate acyltransferase (GPT2, P36148); CTP-dependent diacylglycerol kinase 1 (DGK1, Q12382); Phosphatidic acid phosphohydrolase 1 (PAH1, P32567)

Metabolites:
CDP; Coenzyme A; Cytidine triphosphate; DG(14:0/14:1(9Z)/0:0); Fatty Acid; Glycerol; Glycerol 3-phosphate; Hydrogen Ion; LPA(14:0/0:0); MG(14:1(9Z)/0:0/0:0); PA(14:0/14:1(9Z)); Palmitic acid; Phosphate; TG(14:0/14:1(9Z)/14:1(9Z)); Water; long-chain fatty acyl-CoA

References:
PMID 10515935, PMID 16916618, PMID 16267052, PMID 22345606, PMID 11544256, PMID 8196765, PMID 24374639, PMID 7608137, PMID 1332308, PMID 9169874, PMID 8972579, PMID 8203164, PMID 8408076, PMID 9169867